Metabolic pathways - Kosakonia cowanii (part 3 of 9)
KEGG pathway kco01100
Organism: Kosakonia cowanii (Prokaryotes > Bacteria > Enterobacteria > Kosakonia)
The steps and any description are KEGG's general ones. This genome's genes are matched to them by orthology.

Menaquinone biosynthesis, chorismate (+ polyprenyl-PP) => menaquinol (module M00116, complete in this genome):
Step 9: Demethylmenaquinol <=> Menaquinol. Demethylmenaquinol + S-Adenosyl-L-methionine <=> Menaquinol + S-Adenosyl-L-homocysteine (R09736, EC 2.1.1.163). Catalysed by demethylmenaquinone methyltransferase / 2-methoxy-6-polyprenyl-1,4-benzoquinol methylase: BWI95_22655.

Ubiquinone biosynthesis, prokaryotes, chorismate (+ polyprenyl-PP) => ubiquinol (module M00117, complete in this genome):
Step 1: Chorismate <=> 4-Hydroxybenzoate. 4-Hydroxybenzoate + Pyruvate <=> Chorismate (R01302, EC 4.1.3.40). Catalysed by chorismate lyase: BWI95_04065.
Step 2: 4-Hydroxybenzoate + all-trans-Polyprenyl diphosphate <=> 4-Hydroxy-3-polyprenylbenzoate. all-trans-Polyprenyl diphosphate + 4-Hydroxybenzoate <=> 4-Hydroxy-3-polyprenylbenzoate + Diphosphate (R05000, EC 2.5.1.39). Catalysed by 4-hydroxybenzoate polyprenyltransferase: BWI95_04060.
Step 3: 4-Hydroxy-3-polyprenylbenzoate <=> 2-Polyprenylphenol. 2-Polyprenylphenol + CO2 <=> 4-Hydroxy-3-polyprenylbenzoate (R04985, EC 4.1.1.98). Catalysed by 4-hydroxy-3-polyprenylbenzoate decarboxylase: BWI95_22615; flavin prenyltransferase: BWI95_21150.
Step 4: 2-Polyprenylphenol <=> 2-Polyprenyl-6-hydroxyphenol. 2-Polyprenylphenol + NADPH + H+ + Oxygen <=> 2-Polyprenyl-6-hydroxyphenol + NADP+ + H2O (R08768, EC 1.14.13.240). Catalysed by 2-polyprenylphenol 6-hydroxylase: BWI95_06145.
Step 5: 2-Polyprenyl-6-hydroxyphenol <=> 2-Polyprenyl-6-methoxyphenol. 2-Polyprenyl-6-hydroxyphenol + S-Adenosyl-L-methionine <=> 2-Polyprenyl-6-methoxyphenol + S-Adenosyl-L-homocysteine (R08769, EC 2.1.1.222). Catalysed by 2-polyprenyl-6-hydroxyphenyl methylase / 3-demethylubiquinone-9 3-methyltransferase: BWI95_20860.
Step 6: 2-Polyprenyl-6-methoxyphenol <=> 2-Methoxy-6-all-trans-polyprenyl-1,4-benzoquinol. 2-Polyprenyl-6-methoxyphenol + Oxygen <=> 2-Methoxy-6-all-trans-polyprenyl-1,4-benzoquinol + H2O (R12658, EC 1.14.13.-). Catalysed by 2-octaprenyl-6-methoxyphenol hydroxylase: BWI95_06150.
Step 7: 2-Methoxy-6-all-trans-polyprenyl-1,4-benzoquinol <=> 5-Methoxy-2-methyl-3-(all-trans-polyprenyl)benzene-1,4-diol. S-Adenosyl-L-methionine + 2-Methoxy-6-all-trans-polyprenyl-1,4-benzoquinol <=> S-Adenosyl-L-homocysteine + 5-Methoxy-2-methyl-3-(all-trans-polyprenyl)benzene-1,4-diol (R09737, EC 2.1.1.201). Catalysed by demethylmenaquinone methyltransferase / 2-methoxy-6-polyprenyl-1,4-benzoquinol methylase: BWI95_22655.
Step 8: 5-Methoxy-2-methyl-3-(all-trans-polyprenyl)benzene-1,4-diol <=> 3-Demethylubiquinol. 5-Methoxy-2-methyl-3-(all-trans-polyprenyl)benzene-1,4-diol + Reduced acceptor + Oxygen <=> 3-Demethylubiquinol + Acceptor + H2O (R12067, EC 1.14.99.60). Catalysed by 3-demethoxyubiquinol 3-hydroxylase: ubiF (BWI95_12175).
Step 9: 3-Demethylubiquinol <=> Ubiquinol. S-Adenosyl-L-methionine + 3-Demethylubiquinol <=> S-Adenosyl-L-homocysteine + Ubiquinol (R12657, EC 2.1.1.64). Catalysed by 2-polyprenyl-6-hydroxyphenyl methylase / 3-demethylubiquinone-9 3-methyltransferase: BWI95_20860.

C5 isoprenoid biosynthesis, non-mevalonate pathway (module M00096, complete in this genome):
Step 1: D-Glyceraldehyde 3-phosphate + Pyruvate <=> 1-Deoxy-D-xylulose 5-phosphate. Pyruvate + D-Glyceraldehyde 3-phosphate <=> 1-Deoxy-D-xylulose 5-phosphate + CO2 (R05636, EC 2.2.1.7). Catalysed by 1-deoxy-D-xylulose-5-phosphate synthase: BWI95_11015.
Step 2: 1-Deoxy-D-xylulose 5-phosphate <=> 2-C-Methyl-D-erythritol 4-phosphate. 2-C-Methyl-D-erythritol 4-phosphate + NADP+ <=> 1-Deoxy-D-xylulose 5-phosphate + NADPH + H+ (R05688, EC 1.1.1.267). Catalysed by 1-deoxy-D-xylulose-5-phosphate reductoisomerase: BWI95_01470.
Step 3: 2-C-Methyl-D-erythritol 4-phosphate <=> 4-(Cytidine 5'-diphospho)-2-C-methyl-D-erythritol. 2-C-Methyl-D-erythritol 4-phosphate + CTP <=> 4-(Cytidine 5'-diphospho)-2-C-methyl-D-erythritol + Diphosphate (R05633, EC 2.7.7.60). Catalysed by 2-C-methyl-D-erythritol 4-phosphate cytidylyltransferase: BWI95_05530.
Step 4: 4-(Cytidine 5'-diphospho)-2-C-methyl-D-erythritol <=> 2-Phospho-4-(cytidine 5'-diphospho)-2-C-methyl-D-erythritol. 4-(Cytidine 5'-diphospho)-2-C-methyl-D-erythritol + ATP <=> 2-Phospho-4-(cytidine 5'-diphospho)-2-C-methyl-D-erythritol + ADP (R05634, EC 2.7.1.148). Catalysed by 4-diphosphocytidyl-2-C-methyl-D-erythritol kinase: BWI95_17735.
Step 5: 2-Phospho-4-(cytidine 5'-diphospho)-2-C-methyl-D-erythritol <=> 2-C-Methyl-D-erythritol 2,4-cyclodiphosphate. 2-Phospho-4-(cytidine 5'-diphospho)-2-C-methyl-D-erythritol <=> 2-C-Methyl-D-erythritol 2,4-cyclodiphosphate + CMP (R05637, EC 4.6.1.12). Catalysed by 2-C-methyl-D-erythritol 2,4-cyclodiphosphate synthase: BWI95_05525.
Step 6: 2-C-Methyl-D-erythritol 2,4-cyclodiphosphate <=> 1-Hydroxy-2-methyl-2-butenyl 4-diphosphate. 2-C-Methyl-D-erythritol 2,4-cyclodiphosphate + 2 Reduced ferredoxin <=> 1-Hydroxy-2-methyl-2-butenyl 4-diphosphate + H2O + 2 Oxidized ferredoxin (R08689, EC 1.17.7.1). Catalysed by (E)-4-hydroxy-3-methylbut-2-enyl-diphosphate synthase: BWI95_00300. Alternatively: 1-Hydroxy-2-methyl-2-butenyl 4-diphosphate + H2O + Oxidized flavodoxin <=> 2-C-Methyl-D-erythritol 2,4-cyclodiphosphate + Reduced flavodoxin (R10859, EC 1.17.7.3). Catalysed by (E)-4-hydroxy-3-methylbut-2-enyl-diphosphate synthase: BWI95_00300.
Step 7: 1-Hydroxy-2-methyl-2-butenyl 4-diphosphate <=> Isopentenyl diphosphate. 1-Hydroxy-2-methyl-2-butenyl 4-diphosphate + 2 Reduced ferredoxin + 2 H+ <=> Isopentenyl diphosphate + 2 Oxidized ferredoxin + H2O (R05884, EC 1.17.7.4). Catalysed by 4-hydroxy-3-methylbut-2-en-1-yl diphosphate reductase: BWI95_02100.
Step 8: Isopentenyl diphosphate <=> Dimethylallyl diphosphate (R01123, EC 5.3.3.2). Catalysed by isopentenyl-diphosphate Delta-isomerase: BWI95_14415.

Thiamine biosynthesis, prokaryotes, AIR (+ DXP/tyrosine) => TMP/TPP (module M00127, complete in this genome):
Step 1: Sulfur-carrier protein <=> Adenylyl-[sulfur-carrier protein]. Sulfur-carrier protein + ATP <=> Adenylyl-[sulfur-carrier protein] + Diphosphate (R07459, EC 2.7.7.73). Catalysed by sulfur carrier protein ThiS adenylyltransferase: BWI95_00705.
Step 2: Adenylyl-[sulfur-carrier protein] <=> Thiocarboxy-[sulfur-carrier protein]. [Enzyme]-S-sulfanylcysteine + Adenylyl-[sulfur-carrier protein] + Reduced acceptor <=> AMP + Thiocarboxy-[sulfur-carrier protein] + [Enzyme]-cysteine + Acceptor (R07461, EC 2.8.1.4). Catalysed by tRNA uracil 4-sulfurtransferase: BWI95_11030.
Step 3: New starting compound: L-Tyrosine <=> Iminoglycine. L-Tyrosine + S-Adenosyl-L-methionine + Reduced acceptor <=> Iminoglycine + 4-Cresol + 5'-Deoxyadenosine + L-Methionine + Acceptor (R10246, EC 4.1.99.19). Catalysed by 2-iminoacetate synthase: BWI95_00720.
Step 4: 1-Deoxy-D-xylulose 5-phosphate + Iminoglycine + Thiocarboxy-[sulfur-carrier protein] <=> 2-[(2R,5Z)-2-Carboxy-4-methylthiazol-5(2H)-ylidene]ethyl phosphate. 1-Deoxy-D-xylulose 5-phosphate + Iminoglycine + Thiocarboxy-[sulfur-carrier protein] <=> 2-[(2R,5Z)-2-Carboxy-4-methylthiazol-5(2H)-ylidene]ethyl phosphate + Sulfur-carrier protein + 2 H2O (R10247, EC 2.8.1.10). Catalysed by thiazole synthase: BWI95_00715.
Step 5: 2-[(2R,5Z)-2-Carboxy-4-methylthiazol-5(2H)-ylidene]ethyl phosphate <=> 2-(2-Carboxy-4-methylthiazol-5-yl)ethyl phosphate. Reaction R09977. No gene is listed for this step.
Step 6: New starting compound: Aminoimidazole ribotide <=> 4-Amino-2-methyl-5-(phosphooxymethyl)pyrimidine. Aminoimidazole ribotide + S-Adenosyl-L-methionine <=> 4-Amino-2-methyl-5-(phosphooxymethyl)pyrimidine + 5'-Deoxyadenosine + L-Methionine + Formate + CO (R03472, EC 4.1.99.17). Catalysed by phosphomethylpyrimidine synthase: BWI95_00695.
Step 7: 4-Amino-2-methyl-5-(phosphooxymethyl)pyrimidine <=> 4-Amino-5-hydroxymethyl-2-methylpyrimidine diphosphate. ATP + 4-Amino-2-methyl-5-(phosphooxymethyl)pyrimidine <=> ADP + 4-Amino-5-hydroxymethyl-2-methylpyrimidine diphosphate (R04509, EC 2.7.4.7). Catalysed by hydroxymethylpyrimidine/phosphomethylpyrimidine kinase: BWI95_20315.
Step 8: 4-Amino-5-hydroxymethyl-2-methylpyrimidine diphosphate + 2-(2-Carboxy-4-methylthiazol-5-yl)ethyl phosphate <=> Thiamin monophosphate. 4-Amino-5-hydroxymethyl-2-methylpyrimidine diphosphate + 2-(2-Carboxy-4-methylthiazol-5-yl)ethyl phosphate <=> Thiamin monophosphate + Diphosphate + CO2 (R10712, EC 2.5.1.3). Catalysed by thiamine-phosphate pyrophosphorylase: BWI95_00700.
Step 9: Thiamin monophosphate <=> Thiamin diphosphate. ATP + Thiamin monophosphate <=> ADP + Thiamin diphosphate (R00617, EC 2.7.4.16). Catalysed by thiamine-monophosphate kinase: BWI95_11000.

Deoxyribonucleotide biosynthesis, ADP/GDP/CDP/UDP => dATP/dGTP/dCTP/dUTP (module M00053, complete in this genome):
Step 1: ADP <=> dADP. dADP + Thioredoxin disulfide + H2O <=> Thioredoxin + ADP (R02017, EC 1.17.4.1). Catalysed by ribonucleoside-diphosphate reductase alpha chain: BWI95_05020, BWI95_20870; ribonucleoside-diphosphate reductase beta chain: BWI95_05025, BWI95_20875.
Step 2: dADP <=> dATP. ATP + dADP <=> ADP + dATP (R01137, EC 2.7.4.6). Catalysed by nucleoside-diphosphate kinase: BWI95_00315.
Step 3: New starting compound: GDP <=> dGDP. dGDP + Thioredoxin disulfide + H2O <=> GDP + Thioredoxin (R02019, EC 1.17.4.1). Catalysed by ribonucleoside-diphosphate reductase alpha chain: BWI95_05020, BWI95_20870; ribonucleoside-diphosphate reductase beta chain: BWI95_05025, BWI95_20875.
Step 4: dGDP <=> dGTP. ATP + dGDP <=> ADP + dGTP (R01857, EC 2.7.4.6). Catalysed by nucleoside-diphosphate kinase: BWI95_00315.
Step 5: New starting compound: CDP <=> dCDP. dCDP + Thioredoxin disulfide + H2O <=> Thioredoxin + CDP (R02024, EC 1.17.4.1). Catalysed by ribonucleoside-diphosphate reductase alpha chain: BWI95_05020, BWI95_20870; ribonucleoside-diphosphate reductase beta chain: BWI95_05025, BWI95_20875.
Step 6: dCDP <=> dCTP. ATP + dCDP <=> ADP + dCTP (R02326, EC 2.7.4.6). Catalysed by nucleoside-diphosphate kinase: BWI95_00315.
Step 7: New starting compound: UDP <=> dUDP. dUDP + Thioredoxin disulfide + H2O <=> Thioredoxin + UDP (R02018, EC 1.17.4.1). Catalysed by ribonucleoside-diphosphate reductase alpha chain: BWI95_05020, BWI95_20870; ribonucleoside-diphosphate reductase beta chain: BWI95_05025, BWI95_20875.
Step 8: dUDP <=> dUTP. ATP + dUDP <=> ADP + dUTP (R02331, EC 2.7.4.6). Catalysed by nucleoside-diphosphate kinase: BWI95_00315.

Gluconeogenesis, oxaloacetate => fructose-6P (module M00003, complete in this genome):
Step 1: Oxaloacetate <=> Phosphoenolpyruvate. ATP + Oxaloacetate <=> ADP + Phosphoenolpyruvate + CO2 (R00341, EC 4.1.1.49). Catalysed by phosphoenolpyruvate carboxykinase (ATP): BWI95_09490.
Step 2: Phosphoenolpyruvate <=> 2-Phospho-D-glycerate. Reaction R00658 (BWI95_10205), as in step 9 of module M00001.
Step 3: 2-Phospho-D-glycerate <=> 3-Phospho-D-glycerate. Reaction R01518 (gpmA, BWI95_08505, BWI95_02245), as in step 8 of module M00001.
Step 4: 3-Phospho-D-glycerate <=> 3-Phospho-D-glyceroyl phosphate. Reaction R01512 (BWI95_06220), as in step 7 of module M00001.
Step 5: 3-Phospho-D-glyceroyl phosphate <=> D-Glyceraldehyde 3-phosphate. Reaction R01061 (BWI95_14970, BWI95_18150), as in step 6 of module M00001.
Step 6: D-Glyceraldehyde 3-phosphate <=> Glycerone phosphate. Reaction R01015 (BWI95_01035), as in step 5 of module M00001.
Step 7: Glycerone phosphate + D-Glyceraldehyde 3-phosphate <=> D-Fructose 1,6-bisphosphate. Reaction R01068 (BWI95_03755, BWI95_06215, BWI95_20310), as in step 4 of module M00001.
Step 8: D-Fructose 1,6-bisphosphate <=> D-Fructose 6-phosphate. D-Fructose 1,6-bisphosphate + H2O <=> D-Fructose 6-phosphate + Orthophosphate (R00762, EC 3.1.3.11). Catalysed by fructose-1,6-bisphosphatase II: BWI95_01015; fructose-1,6-bisphosphatase I: BWI95_03100.

Siroheme biosynthesis, glutamyl-tRNA => siroheme (module M00846, complete in this genome):
Step 1: L-Glutamyl-tRNA(Glu) <=> (S)-4-Amino-5-oxopentanoate. Reaction R04109 (BWI95_17725), as in step 2 of module M00121.
Step 2: (S)-4-Amino-5-oxopentanoate <=> 5-Aminolevulinate. Reaction R02272 (BWI95_01555), as in step 3 of module M00121.
Step 3: 5-Aminolevulinate <=> Porphobilinogen. Reaction R00036 (BWI95_10670), as in step 4 of module M00121.
Step 4: Porphobilinogen <=> Hydroxymethylbilane. Reaction R00084 (BWI95_22800), as in step 5 of module M00121.
Step 5: Hydroxymethylbilane <=> Uroporphyrinogen III. Reaction R03165 (BWI95_22805), as in step 6 of module M00121.
Step 6: Uroporphyrinogen III <=> Precorrin 2. 2 S-Adenosyl-L-methionine + Uroporphyrinogen III <=> 2 S-Adenosyl-L-homocysteine + Precorrin 2 (R03194, EC 2.1.1.107). Catalysed by uroporphyrin-III C-methyltransferase / precorrin-2 dehydrogenase / sirohydrochlorin ferrochelatase: BWI95_05560, BWI95_09590; uroporphyrin-III C-methyltransferase: BWI95_22810.
Step 7: Precorrin 2 <=> Sirohydrochlorin. Precorrin 2 + NAD+ <=> Sirohydrochlorin + NADH + H+ (R03947, EC 1.3.1.76). Catalysed by uroporphyrin-III C-methyltransferase / precorrin-2 dehydrogenase / sirohydrochlorin ferrochelatase: BWI95_05560, BWI95_09590.
Step 8: Sirohydrochlorin <=> Siroheme. Siroheme + 2 H+ <=> Fe2+ + Sirohydrochlorin (R02864, EC 4.99.1.4). Catalysed by uroporphyrin-III C-methyltransferase / precorrin-2 dehydrogenase / sirohydrochlorin ferrochelatase: BWI95_05560, BWI95_09590.

Ubiquinone biosynthesis, O2-independent, prokaryotes, chorismate (+ polyprenyl-PP) => ubiquinol (module M00989, complete in this genome):
Step 1: Chorismate <=> 4-Hydroxybenzoate. Reaction R01302 (BWI95_04065), as in step 1 of module M00117.
Step 2: 4-Hydroxybenzoate + all-trans-Polyprenyl diphosphate <=> 4-Hydroxy-3-polyprenylbenzoate. Reaction R05000 (BWI95_04060), as in step 2 of module M00117.
Step 3: 4-Hydroxy-3-polyprenylbenzoate <=> 2-Polyprenylphenol. Reaction R04985 (BWI95_22615, BWI95_21150), as in step 3 of module M00117.
Step 4: 2-Polyprenylphenol <=> 2-Polyprenyl-6-hydroxyphenol. 2-Polyprenylphenol + Prephenate + Acceptor <=> 2-Polyprenyl-6-hydroxyphenol + Phenylpyruvate + CO2 + Reduced acceptor (R13439, EC 1.97.1.15). Catalysed by 2-(all-trans-polyprenyl)phenol 6-hydroxylase (prephenate) UbiU: BWI95_07195; 2-(all-trans-polyprenyl)phenol 6-hydroxylase (prephenate) UbiV: BWI95_07200.
Step 5: 2-Polyprenyl-6-hydroxyphenol <=> 2-Polyprenyl-6-methoxyphenol. Reaction R08769 (BWI95_20860), as in step 5 of module M00117.
Step 6: 2-Polyprenyl-6-methoxyphenol <=> 2-Methoxy-6-all-trans-polyprenyl-1,4-benzoquinol. 2-Polyprenyl-6-methoxyphenol + Prephenate + Acceptor <=> 2-Methoxy-6-all-trans-polyprenyl-1,4-benzoquinol + Phenylpyruvate + CO2 + Reduced acceptor (R13440, EC 1.97.1.15). Catalysed by 2-(all-trans-polyprenyl)phenol 6-hydroxylase (prephenate) UbiU: BWI95_07195; 2-(all-trans-polyprenyl)phenol 6-hydroxylase (prephenate) UbiV: BWI95_07200.
Step 7: 2-Methoxy-6-all-trans-polyprenyl-1,4-benzoquinol <=> 5-Methoxy-2-methyl-3-(all-trans-polyprenyl)benzene-1,4-diol. Reaction R09737 (BWI95_22655), as in step 7 of module M00117.
Step 8: 5-Methoxy-2-methyl-3-(all-trans-polyprenyl)benzene-1,4-diol <=> 3-Demethylubiquinol. 5-Methoxy-2-methyl-3-(all-trans-polyprenyl)benzene-1,4-diol + Prephenate + Acceptor <=> 3-Demethylubiquinol + Phenylpyruvate + CO2 + Reduced acceptor (R13441, EC 1.97.1.15). Catalysed by 2-(all-trans-polyprenyl)phenol 6-hydroxylase (prephenate) UbiU: BWI95_07195; 2-(all-trans-polyprenyl)phenol 6-hydroxylase (prephenate) UbiV: BWI95_07200.
Step 9: 3-Demethylubiquinol <=> Ubiquinol. Reaction R12657 (BWI95_20860), as in step 9 of module M00117.

PreQ1 biosynthesis, GTP => 7-Aminomethyl-7-deazaguanine (module M00988, complete in this genome):
Step 1: GTP <=> Formamidopyrimidine nucleoside triphosphate. Reaction R00428 (BWI95_20610), as in step 1 of module M00126.
Step 2: Formamidopyrimidine nucleoside triphosphate <=> 2,5-Diaminopyrimidine nucleoside triphosphate. Reaction R05046 (BWI95_20610), as in step 2 of module M00126.
Step 3: 2,5-Diaminopyrimidine nucleoside triphosphate <=> 2,5-Diamino-6-(5'-triphosphoryl-3',4'-trihydroxy-2'-oxopentyl)-amino-4-oxopyrimidine. Reaction R05048 (BWI95_20610), as in step 3 of module M00126.
Step 4: 2,5-Diamino-6-(5'-triphosphoryl-3',4'-trihydroxy-2'-oxopentyl)-amino-4-oxopyrimidine <=> 7,8-Dihydroneopterin 3'-triphosphate. Reaction R04639 (BWI95_20610), as in step 4 of module M00126.
Step 5: 7,8-Dihydroneopterin 3'-triphosphate <=> 6-Carboxy-5,6,7,8-tetrahydropterin. 7,8-Dihydroneopterin 3'-triphosphate + H2O <=> 6-Carboxy-5,6,7,8-tetrahydropterin + Acetaldehyde + Triphosphate (R09959, EC 4.1.2.50). Catalysed by 6-pyruvoyltetrahydropterin/6-carboxytetrahydropterin synthase: BWI95_10230.
Step 6: 6-Carboxy-5,6,7,8-tetrahydropterin <=> 7-Carboxy-7-carbaguanine. 6-Carboxy-5,6,7,8-tetrahydropterin <=> 7-Carboxy-7-carbaguanine + Ammonia (R10002, EC 4.3.99.3). Catalysed by 7-carboxy-7-deazaguanine synthase: BWI95_10225.
Step 7: 7-Carboxy-7-carbaguanine <=> 7-Cyano-7-carbaguanine. 2 ATP + Ammonia + 7-Carboxy-7-carbaguanine <=> 2 AMP + 2 Diphosphate + 7-Cyano-7-carbaguanine (R09978, EC 6.3.4.20). Catalysed by 7-cyano-7-deazaguanine synthase: BWI95_11140.
Step 8: 7-Cyano-7-carbaguanine <=> 7-Aminomethyl-7-carbaguanine. 7-Aminomethyl-7-carbaguanine + 2 NADP+ <=> 7-Cyano-7-carbaguanine + 2 NADPH + 2 H+ (R07605, EC 1.7.1.13). Catalysed by 7-cyano-7-deazaguanine reductase: BWI95_10130.

Shikimate pathway, phosphoenolpyruvate + erythrose-4P => chorismate (module M00022, complete in this genome):
Step 1: Phosphoenolpyruvate + D-Erythrose 4-phosphate <=> 2-Dehydro-3-deoxy-D-arabino-heptonate 7-phosphate. Phosphoenolpyruvate + D-Erythrose 4-phosphate + H2O <=> 2-Dehydro-3-deoxy-D-arabino-heptonate 7-phosphate + Orthophosphate (R01826, EC 2.5.1.54). Catalysed by 3-deoxy-7-phosphoheptulonate synthase: BWI95_04325, BWI95_12525, BWI95_15235.
Step 2: 2-Dehydro-3-deoxy-D-arabino-heptonate 7-phosphate <=> 3-Dehydroquinate. 2-Dehydro-3-deoxy-D-arabino-heptonate 7-phosphate <=> 3-Dehydroquinate + Orthophosphate (R03083, EC 4.2.3.4). Catalysed by 3-dehydroquinate synthase: BWI95_09560.
Step 3: 3-Dehydroquinate <=> 3-Dehydroshikimate. 3-Dehydroquinate <=> 3-Dehydroshikimate + H2O (R03084, EC 4.2.1.10). Catalysed by 3-dehydroquinate dehydratase II: BWI95_07625.
Step 4: 3-Dehydroshikimate <=> Shikimate. Shikimate + NADP+ <=> 3-Dehydroshikimate + NADPH + H+ (R02413, EC 1.1.1.25). Catalysed by shikimate dehydrogenase: BWI95_09995.
Step 5: Shikimate <=> Shikimate 3-phosphate. ATP + Shikimate <=> ADP + Shikimate 3-phosphate (R02412, EC 2.7.1.71). Catalysed by shikimate kinase: BWI95_09555, BWI95_10750.
Step 6: Shikimate 3-phosphate <=> 5-O-(1-Carboxyvinyl)-3-phosphoshikimate. Phosphoenolpyruvate + Shikimate 3-phosphate <=> Orthophosphate + 5-O-(1-Carboxyvinyl)-3-phosphoshikimate (R03460, EC 2.5.1.19). Catalysed by 3-phosphoshikimate 1-carboxyvinyltransferase: BWI95_13415.
Step 7: 5-O-(1-Carboxyvinyl)-3-phosphoshikimate <=> Chorismate. 5-O-(1-Carboxyvinyl)-3-phosphoshikimate <=> Chorismate + Orthophosphate (R01714, EC 4.2.3.5). Catalysed by chorismate synthase: BWI95_21245.

Pyridoxal phosphate biosynthesis, erythrose-4P => pyridoxal-P (module M00124, complete in this genome):
Step 1: D-Erythrose 4-phosphate <=> 4-Phospho-D-erythronate. D-Erythrose 4-phosphate + NAD+ + H2O <=> 4-Phospho-D-erythronate + NADH + H+ (R01825, EC 1.2.1.72). Catalysed by D-erythrose 4-phosphate dehydrogenase: BWI95_06225.
Step 2: 4-Phospho-D-erythronate <=> 2-Oxo-3-hydroxy-4-phosphobutanoate. 4-Phospho-D-erythronate + NAD+ <=> 2-Oxo-3-hydroxy-4-phosphobutanoate + NADH + H+ (R04210, EC 1.1.1.290). Catalysed by erythronate-4-phosphate dehydrogenase: BWI95_21195.
Step 3: 2-Oxo-3-hydroxy-4-phosphobutanoate <=> O-Phospho-4-hydroxy-L-threonine. O-Phospho-4-hydroxy-L-threonine + 2-Oxoglutarate <=> 2-Oxo-3-hydroxy-4-phosphobutanoate + L-Glutamate (R05085, EC 2.6.1.52). Catalysed by phosphoserine aminotransferase: BWI95_13410.
Step 4: O-Phospho-4-hydroxy-L-threonine <=> 2-Amino-3-oxo-4-phosphonooxybutyrate. O-Phospho-4-hydroxy-L-threonine + NAD+ <=> 2-Amino-3-oxo-4-phosphonooxybutyrate + NADH + H+ (R05681, EC 1.1.1.262). Catalysed by 4-hydroxythreonine-4-phosphate dehydrogenase: BWI95_02030.
Step 5: 2-Amino-3-oxo-4-phosphonooxybutyrate <=> 3-Amino-2-oxopropyl phosphate. 2-Amino-3-oxo-4-phosphonooxybutyrate <=> 3-Amino-2-oxopropyl phosphate + CO2 (R07406, EC 1.1.1.262). Catalysed by 4-hydroxythreonine-4-phosphate dehydrogenase: BWI95_02030.
Step 6: 3-Amino-2-oxopropyl phosphate <=> Pyridoxine phosphate. 3-Amino-2-oxopropyl phosphate + 1-Deoxy-D-xylulose 5-phosphate <=> Pyridoxine phosphate + Orthophosphate + 2 H2O (R05838, EC 2.6.99.2). Catalysed by pyridoxine 5-phosphate synthase: BWI95_00505.
Step 7: Pyridoxine phosphate <=> Pyridoxal phosphate. Pyridoxine phosphate + Oxygen <=> Hydrogen peroxide + Pyridoxal phosphate (R00278, EC 1.4.3.5). Catalysed by pyridoxamine 5'-phosphate oxidase: BWI95_15490.

UDP-MurNAc biosynthesis, Fru-6P => UDP-MurNAc (module M00995, complete in this genome):
Step 1: D-Fructose 6-phosphate <=> D-Glucosamine 6-phosphate. L-Glutamine + D-Fructose 6-phosphate <=> L-Glutamate + D-Glucosamine 6-phosphate (R00768, EC 2.6.1.16). Catalysed by glutamine---fructose-6-phosphate transaminase (isomerizing): BWI95_07875.
Step 2: D-Glucosamine 6-phosphate <=> alpha-D-Glucosamine 1-phosphate. alpha-D-Glucosamine 1-phosphate <=> D-Glucosamine 6-phosphate (R02060, EC 5.4.2.10). Catalysed by phosphoglucosamine mutase: BWI95_07280.
Step 3: alpha-D-Glucosamine 1-phosphate <=> N-Acetyl-alpha-D-glucosamine 1-phosphate. Acetyl-CoA + alpha-D-Glucosamine 1-phosphate <=> CoA + N-Acetyl-alpha-D-glucosamine 1-phosphate (R05332, EC 2.3.1.157). Catalysed by bifunctional UDP-N-acetylglucosamine pyrophosphorylase / glucosamine-1-phosphate N-acetyltransferase: BWI95_07870.
Step 4: N-Acetyl-alpha-D-glucosamine 1-phosphate <=> UDP-N-acetyl-alpha-D-glucosamine. UTP + N-Acetyl-alpha-D-glucosamine 1-phosphate <=> Diphosphate + UDP-N-acetyl-alpha-D-glucosamine (R00416, EC 2.7.7.23). Catalysed by bifunctional UDP-N-acetylglucosamine pyrophosphorylase / glucosamine-1-phosphate N-acetyltransferase: BWI95_07870.
Step 5: UDP-N-acetyl-alpha-D-glucosamine <=> UDP-N-acetyl-3-(1-carboxyvinyl)-D-glucosamine. Phosphoenolpyruvate + UDP-N-acetyl-alpha-D-glucosamine <=> UDP-N-acetyl-3-(1-carboxyvinyl)-D-glucosamine + Orthophosphate (R00660, EC 2.5.1.7). Catalysed by UDP-N-acetylglucosamine 1-carboxyvinyltransferase: BWI95_07345.
Step 6: UDP-N-acetyl-3-(1-carboxyvinyl)-D-glucosamine <=> UDP-N-acetylmuramate. UDP-N-acetylmuramate + NAD+ <=> UDP-N-acetyl-3-(1-carboxyvinyl)-D-glucosamine + NADH + H+ (R03191, EC 1.3.1.98). Catalysed by UDP-N-acetylmuramate dehydrogenase: BWI95_00830. Alternatively: UDP-N-acetylmuramate + NADP+ <=> UDP-N-acetyl-3-(1-carboxyvinyl)-D-glucosamine + NADPH + H+ (R03192, EC 1.3.1.98). Catalysed by UDP-N-acetylmuramate dehydrogenase: BWI95_00830.

Tryptophan biosynthesis, chorismate => tryptophan (module M00023, complete in this genome):
Step 1: Chorismate <=> Anthranilate. Chorismate + Ammonia <=> Anthranilate + Pyruvate + H2O (R00985, EC 4.1.3.27). Catalysed by anthranilate synthase component I: BWI95_17455; anthranilate synthase/phosphoribosyltransferase: BWI95_17460. Alternatively: Chorismate + L-Glutamine <=> Anthranilate + Pyruvate + L-Glutamate (R00986, EC 4.1.3.27). Catalysed by anthranilate synthase component I: BWI95_17455; anthranilate synthase/phosphoribosyltransferase: BWI95_17460.
Step 2: Anthranilate <=> N-(5-Phospho-D-ribosyl)anthranilate. N-(5-Phospho-D-ribosyl)anthranilate + Diphosphate <=> Anthranilate + 5-Phospho-alpha-D-ribose 1-diphosphate (R01073, EC 2.4.2.18). Catalysed by anthranilate synthase/phosphoribosyltransferase: BWI95_17460.
Step 3: N-(5-Phospho-D-ribosyl)anthranilate <=> 1-(2-Carboxyphenylamino)-1-deoxy-D-ribulose 5-phosphate (R03509, EC 5.3.1.24). Catalysed by indole-3-glycerol phosphate synthase / phosphoribosylanthranilate isomerase: BWI95_17465.
Step 4: 1-(2-Carboxyphenylamino)-1-deoxy-D-ribulose 5-phosphate <=> Indoleglycerol phosphate. 1-(2-Carboxyphenylamino)-1-deoxy-D-ribulose 5-phosphate <=> Indoleglycerol phosphate + CO2 + H2O (R03508, EC 4.1.1.48). Catalysed by indole-3-glycerol phosphate synthase / phosphoribosylanthranilate isomerase: BWI95_17465.
Step 5: Indoleglycerol phosphate <=> L-Tryptophan. L-Serine + Indoleglycerol phosphate <=> L-Tryptophan + D-Glyceraldehyde 3-phosphate + H2O (R02722, EC 4.2.1.20). Catalysed by tryptophan synthase alpha chain: BWI95_17475; tryptophan synthase beta chain: BWI95_17470.

De novo pyrimidine biosynthesis, glutamine (+ PRPP) => UMP (module M00051, complete in this genome):
Step 1: L-Glutamine <=> Carbamoyl phosphate. 2 ATP + L-Glutamine + HCO3- + H2O <=> 2 ADP + Orthophosphate + L-Glutamate + Carbamoyl phosphate (R00575, EC 6.3.5.5). Catalysed by carbamoyl-phosphate synthase large subunit: carB (BWI95_02075); carbamoyl-phosphate synthase small subunit: BWI95_02080.
Step 2: Carbamoyl phosphate <=> N-Carbamoyl-L-aspartate. Carbamoyl phosphate + L-Aspartate <=> Orthophosphate + N-Carbamoyl-L-aspartate (R01397, EC 2.1.3.2). Catalysed by aspartate carbamoyltransferase catalytic subunit: BWI95_02985; aspartate carbamoyltransferase regulatory subunit: BWI95_02990.
Step 3: N-Carbamoyl-L-aspartate <=> (S)-Dihydroorotate. (S)-Dihydroorotate + H2O <=> N-Carbamoyl-L-aspartate (R01993, EC 3.5.2.3). Catalysed by dihydroorotase: BWI95_03045, BWI95_14095.
Step 4: (S)-Dihydroorotate <=> Orotate. (S)-Dihydroorotate + Quinone <=> Orotate + Hydroquinone (R01868, EC 1.3.5.2). Catalysed by dihydroorotate dehydrogenase: BWI95_13570.
Step 5: Orotate + 5-Phospho-alpha-D-ribose 1-diphosphate <=> Orotidine 5'-phosphate. Orotidine 5'-phosphate + Diphosphate <=> Orotate + 5-Phospho-alpha-D-ribose 1-diphosphate (R01870, EC 2.4.2.10). Catalysed by orotate phosphoribosyltransferase: BWI95_08360.
Step 6: Orotidine 5'-phosphate <=> UMP. Orotidine 5'-phosphate <=> UMP + CO2 (R00965, EC 4.1.1.23). Catalysed by orotidine-5'-phosphate decarboxylase: BWI95_17375.

Lycopene biosynthesis, geranylgeranyl-PP => lycopene (module M00097, complete in this genome):
Step 1: Geranylgeranyl diphosphate <=> Prephytoene diphosphate. 2 Geranylgeranyl diphosphate <=> Diphosphate + Prephytoene diphosphate (R02065, EC 2.5.1.32). Catalysed by 15-cis-phytoene synthase: BWI95_14435.
Step 2: Prephytoene diphosphate <=> 15-cis-Phytoene. Prephytoene diphosphate <=> Diphosphate + 15-cis-Phytoene (R04218, EC 2.5.1.32). Catalysed by 15-cis-phytoene synthase: BWI95_14435.
Step 3: 15-cis-Phytoene <=> 15,9'-dicis-Phytofluene. Reaction R09653. No gene is listed for this step.
Step 4: 15,9'-dicis-Phytofluene <=> 9,15,9'-tricis-zeta-Carotene. Reaction R09654. No gene is listed for this step.
Step 5: 9,15,9'-tricis-zeta-Carotene <=> 9,9'-dicis-zeta-Carotene. Reaction R09655. No gene is listed for this step.
Step 6: 9,9'-dicis-zeta-Carotene <=> 7,9,9'-tricis-Neurosporene. Reaction R09656. No gene is listed for this step.
Step 7: 7,9,9'-tricis-Neurosporene <=> 7,9,7',9'-tetracis-Lycopene. Reaction R09658. No gene is listed for this step.
Step 8: 7,9,7',9'-tetracis-Lycopene <=> Lycopene. Reaction R07512. No gene is listed for this step.
Step 9: From the product of step 2: 15-cis-Phytoene <=> all-trans-Phytofluene. 15-cis-Phytoene + Acceptor <=> all-trans-Phytofluene + Reduced acceptor (R09692, EC 1.3.99.28, 1.3.99.29, 1.3.99.31). Catalysed by phytoene desaturase: BWI95_14430.
Step 10: all-trans-Phytofluene <=> all-trans-zeta-Carotene. all-trans-Phytofluene + Acceptor <=> all-trans-zeta-Carotene + Reduced acceptor (R04787, EC 1.3.99.28, 1.3.99.29, 1.3.99.31). Catalysed by phytoene desaturase: BWI95_14430.
Step 11: all-trans-zeta-Carotene <=> all-trans-Neurosporene. all-trans-zeta-Carotene + Reduced acceptor + Oxygen <=> all-trans-Neurosporene + 2 H2O + Acceptor (R04798, EC 1.3.99.26, 1.3.99.28, 1.3.99.31). Catalysed by phytoene desaturase: BWI95_14430.
Step 12: all-trans-Neurosporene <=> Lycopene. all-trans-Neurosporene + Reduced acceptor + Oxygen <=> Lycopene + Acceptor + 2 H2O (R04800, EC 1.3.99.26, 1.3.99.31). Catalysed by phytoene desaturase: BWI95_14430.

Und-P-alpha-L-Ara4N biosynthesis, UDP-Glc => UDP-L-Ara4FN => Und-P-alpha-L-Ara4N (module M00761, complete in this genome):
Step 1: UDP-glucose <=> UDP-glucuronate. UDP-glucose + H2O + 2 NAD+ <=> UDP-glucuronate + 2 NADH + 2 H+ (R00286, EC 1.1.1.22). Catalysed by UDPglucose 6-dehydrogenase: BWI95_20005.
Step 2: UDP-glucuronate <=> UDP-L-Ara4O. UDP-glucuronate + NAD+ <=> UDP-L-Ara4O + CO2 + NADH + H+ (R07658, EC 1.1.1.305). Catalysed by UDP-4-amino-4-deoxy-L-arabinose formyltransferase / UDP-glucuronic acid dehydrogenase (UDP-4-keto-hexauronic acid decarboxylating): BWI95_09185.
Step 3: UDP-L-Ara4O <=> UDP-L-Ara4N. UDP-L-Ara4O + L-Glutamate <=> UDP-L-Ara4N + 2-Oxoglutarate (R07659, EC 2.6.1.87). Catalysed by UDP-4-amino-4-deoxy-L-arabinose-oxoglutarate aminotransferase: BWI95_09175.
Step 4: UDP-L-Ara4N <=> UDP-L-Ara4FN. 10-Formyltetrahydrofolate + UDP-L-Ara4N <=> Tetrahydrofolate + UDP-L-Ara4FN (R07660, EC 2.1.2.13). Catalysed by UDP-4-amino-4-deoxy-L-arabinose formyltransferase / UDP-glucuronic acid dehydrogenase (UDP-4-keto-hexauronic acid decarboxylating): BWI95_09185.
Step 5: UDP-L-Ara4FN <=> Undecaprenyl phosphate alpha-L-Ara4FN. UDP-L-Ara4FN + di-trans,poly-cis-Undecaprenyl phosphate <=> Undecaprenyl phosphate alpha-L-Ara4FN + UDP (R07661, EC 2.4.2.53). Catalysed by undecaprenyl-phosphate 4-deoxy-4-formamido-L-arabinose transferase: BWI95_09180.
Step 6: Undecaprenyl phosphate alpha-L-Ara4FN <=> Undecaprenyl phosphate alpha-L-Ara4N. Undecaprenyl phosphate alpha-L-Ara4FN + H2O <=> Undecaprenyl phosphate alpha-L-Ara4N + Formate (R07662, EC 3.5.1.-). Catalysed by undecaprenyl phosphate-alpha-L-ara4FN deformylase: BWI95_09190.

Trehalose biosynthesis, D-glucose-1P => trehalose (module M00565, complete in this genome):
Step 1: D-Glucose 1-phosphate <=> ADP-glucose. ATP + D-Glucose 1-phosphate <=> Diphosphate + ADP-glucose (R00948, EC 2.7.7.27). Catalysed by glucose-1-phosphate adenylyltransferase: BWI95_03775.
Step 2: ADP-glucose <=> Amylose. ADP-glucose + Amylose <=> ADP + Amylose (R02421, EC 2.4.1.21). Catalysed by starch synthase: BWI95_03770.
Step 3: Amylose <=> Starch (R02110, EC 2.4.1.18). Catalysed by 1,4-alpha-glucan branching enzyme: BWI95_03785.
Step 4: Starch <=> Maltodextrin. Starch + n H2O <=> (n+1) Maltodextrin (R11261, EC 3.2.1.68). Catalysed by isoamylase: BWI95_16490.
Step 5: Maltodextrin <=> 1-alpha-D-[(1->4)-alpha-D-Glucosyl](n-1)-alpha-D-glucopyranoside (R01824, EC 5.4.99.15). Catalysed by (1->4)-alpha-D-glucan 1-alpha-D-glucosylmutase: BWI95_16495.
